filtered-Reactions.tbl (DriesClose/Validation-PaRMMoSaHN): ethylbenzene degradation (anaerobic)
Organism: an organism or community that the file does not name
19 reactions and 2 genes.

1. Succinyl-CoA:acetyl-CoA C-acyltransferase (rxn00598_c0), EC 2.3.1.9, 2.3.1.16
   CoA + 3-Oxoadipyl-CoA => Acetyl-CoA + Succinyl-CoA  (cytosol)
   Genes: MAHDIM_08525 or MAHDIM_10125
   KEGG R00829; MetaNetX MNXR94967

2. acetyl-CoA:propanoyl-CoA 2-C-acetyltransferase (rxn00676_c0), EC 2.3.1.9, 2.3.1.16
   Acetyl-CoA + Propionyl-CoA <=> CoA + 2-Methylacetoacetyl-CoA  (cytosol)
   Genes: MAHDIM_08525 or MAHDIM_10125
   KEGG R00927; MetaNetX MNXR95195

3. butanoyl-CoA:acetyl-CoA C-butanoyltransferase (rxn00874_c0), EC 2.3.1.9, 2.3.1.16
   Acetyl-CoA + Butyryl-CoA <=> CoA + 3-Oxohexanoyl-CoA  (cytosol)
   Genes: MAHDIM_08525 or MAHDIM_10125
   KEGG R01177; MetaNetX MNXR95196

4. Octanoyl-CoA:acetyl-CoA C-acyltransferase (rxn02680_c0), EC 2.3.1.9, 2.3.1.16
   Acetyl-CoA + Octanoyl-CoA <=> CoA + 3-Oxodecanoyl-CoA  (cytosol)
   Genes: MAHDIM_08525 or MAHDIM_10125
   KEGG R03778; MetaNetX MNXR95198

5. myristoyl-CoA:acetylCoA C-myristoyltransferase (rxn02804_c0), EC 2.3.1.9, 2.3.1.16
   Acetyl-CoA + Myristoyl-CoA <=> CoA + 3-Oxopalmitoyl-CoA  (cytosol)
   Genes: MAHDIM_08525 or MAHDIM_10125
   KEGG R03991; MetaNetX MNXR95203

6. Decanoyl-CoA:acetyl-CoA C-acyltransferase (rxn03243_c0), EC 2.3.1.9, 2.3.1.16
   Acetyl-CoA + Decanoyl-CoA <=> CoA + 3-Oxododecanoyl-CoA  (cytosol)
   Genes: MAHDIM_08525 or MAHDIM_10125
   KEGG R04742; MetaNetX MNXR95200

7. Hexanoyl-CoA:acetyl-CoA C-acyltransferase (rxn03248_c0), EC 2.3.1.9, 2.3.1.16
   Acetyl-CoA + Hexanoyl-CoA <=> CoA + 3-Oxooctanoyl-CoA  (cytosol)
   Genes: MAHDIM_08525 or MAHDIM_10125
   KEGG R04747; MetaNetX MNXR109092

8. rxn03796 (rxn03796_c0), EC 2.3.1.9, 2.3.1.16
   CoA + Benzoyl acetyl-CoA <=> H+ + Acetyl-CoA + Benzoyl-CoA  (cytosol)
   Genes: MAHDIM_08525 or MAHDIM_10125
   KEGG R05506; MetaNetX MNXR109642

9. Acyl-CoA:acetyl-CoA C-acyltransferase (rxn05831_c0), EC 2.3.1.9, 2.3.1.16
   Acetyl-CoA + Acyl-CoA <=> CoA + 3-Oxoacyl-CoA  (cytosol)
   Genes: MAHDIM_08525 or MAHDIM_10125
   KEGG R00391; MetaNetX MNXR100928

10. Lauroyl-CoA:acetyl-CoA C-acyltransferase (rxn06510_c0), EC 2.3.1.9, 2.3.1.16
   Acetyl-CoA + Lauroyl-CoA <=> CoA + 3-Oxotetradecanoyl-CoA  (cytosol)
   Genes: MAHDIM_08525 or MAHDIM_10125
   KEGG R03858; MetaNetX MNXR95201

11. rxn07681 (rxn07681_c0), EC 2.3.1.9, 2.3.1.16
   Acetyl-CoA + OPC6-CoA <=> CoA + 3-Oxo-OPC8-CoA  (cytosol)
   Genes: MAHDIM_08525 or MAHDIM_10125
   KEGG R07891; MetaNetX MNXR111474

12. rxn07685 (rxn07685_c0), EC 2.3.1.9, 2.3.1.16
   Acetyl-CoA + OPC4-CoA <=> CoA + 3-Oxo-OPC6-CoA  (cytosol)
   Genes: MAHDIM_08525 or MAHDIM_10125
   KEGG R07895; MetaNetX MNXR111478

13. rxn07689 (rxn07689_c0), EC 2.3.1.9, 2.3.1.16
   Acetyl-CoA + (+)-7-Isojasmonic acid CoA <=> CoA + 3-Oxo-OPC4-CoA  (cytosol)
   Genes: MAHDIM_08525 or MAHDIM_10125
   KEGG R07899; MetaNetX MNXR111482

14. rxn07727 (rxn07727_c0), EC 2.3.1.9, 2.3.1.16
   Acetyl-CoA + (4Z,7Z,10Z,13Z,16Z,19Z)-Docosahexaenoyl-CoA <=> CoA + (6Z,9Z,12Z,15Z,18Z,21Z)-3-Oxotetracosahexa-6,9,12,15,18,21-enoyl-CoA  (cytosol)
   Genes: MAHDIM_08525 or MAHDIM_10125
   KEGG R07937; MetaNetX MNXR111520

15. rxn07743 (rxn07743_c0), EC 2.3.1.9, 2.3.1.16
   Acetyl-CoA + (4Z,7Z,10Z,13Z,16Z)-Docosapentaenoyl-CoA <=> CoA + (6Z,9Z,12Z,15Z,18Z)-3-Oxotetracosapenta-6,9,12,15,18-enoyl-CoA  (cytosol)
   Genes: MAHDIM_08525 or MAHDIM_10125
   KEGG R07953; MetaNetX MNXR111536

16. 7-methyl-3-oxo-6-octenoyl-CoA:acetyl-CoA C-acyltransferase (rxn07880_c0), EC 2.3.1.9, 2.3.1.16
   CoA + 7-Methyl-3-oxo-6-octenoyl-CoA <=> Acetyl-CoA + 5-Methylhex-4-enoyl-CoA  (cytosol)
   Genes: MAHDIM_08525 or MAHDIM_10125
   KEGG R08091; MetaNetX MNXR111670

17. 3-methylcrotonyl-CoA:acetyl-CoA C-acyltransferase (rxn07884_c0), EC 2.3.1.9, 2.3.1.16
   CoA + 5-Methyl-3-oxo-4-hexenoyl-CoA <=> H+ + Acetyl-CoA + Dimethylacryloyl-CoA  (cytosol)
   Genes: MAHDIM_08525 or MAHDIM_10125
   KEGG R08095; MetaNetX MNXR111674

18. acetyl-CoA C-acyltransferase, putative / 3-ketoacyl-CoA thiolase, putative (rxn03288_c0), EC 2.3.1.9, 2.3.1.16
   CoA + 3alpha,7alpha-Dihydroxy-5beta-24-oxocholestanoyl-CoA => Propionyl-CoA + Chenodeoxyglycocholoyl-CoA  (cytosol)
   Genes: MAHDIM_08525 or MAHDIM_10125

19. 3-ketoacyl-CoA thiolase (rxn08767_c0), EC 2.3.1.9, 2.3.1.16
   CoA + 3-Oxostearoyl-CoA => H+ + Acetyl-CoA + Palmitoyl-CoA  (cytosol)
   Genes: MAHDIM_08525 or MAHDIM_10125

Genes: MAHDIM_08525, MAHDIM_10125